# Biosynthesis of amino acids - Campylobacter coli FB1
KEGG pathway ccof01230
Organism: Campylobacter coli FB1 (Prokaryotes > Bacteria > Campylobacterota > Campylobacter)
Projected from a reference pathway through KEGG orthologs, so not all of it need apply to this organism.
Class: Pathway map

[Valine/isoleucine biosynthesis, pyruvate => valine / 2-oxobutanoate => isoleucine (module M00019, complete in this genome)]
Step 1: Pyruvate => (S)-2-Acetolactate. (S)-2-Acetolactate + CO2 <=> 2 Pyruvate (R00226, EC 2.2.1.6). Catalysed by acetolactate synthase I/II/III large subunit: ilvB_1 (VC76_05600), ilvB_2 (VC76_06410); acetolactate synthase I/III small subunit: ilvH (VC76_06405).
Step 2: (S)-2-Acetolactate <=> 3-Hydroxy-3-methyl-2-oxobutanoic acid (R05071, EC 1.1.1.86). Catalysed by ketol-acid reductoisomerase: ilvC (VC76_03175).
Step 3: 3-Hydroxy-3-methyl-2-oxobutanoic acid => (R)-2,3-Dihydroxy-3-methylbutanoate. (R)-2,3-Dihydroxy-3-methylbutanoate + NADP+ <=> 3-Hydroxy-3-methyl-2-oxobutanoic acid + NADPH + H+ (R04440, EC 1.1.1.86). Catalysed by ketol-acid reductoisomerase: ilvC.
  Alternative to steps 2-3: (S)-2-Acetolactate => (R)-2,3-Dihydroxy-3-methylbutanoate. (R)-2,3-Dihydroxy-3-methylbutanoate + NADP+ <=> (S)-2-Acetolactate + NADPH + H+ (R04439, EC 1.1.1.86). Catalysed by ketol-acid reductoisomerase: ilvC.
Step 4: (R)-2,3-Dihydroxy-3-methylbutanoate => 3-Methyl-2-oxobutanoic acid. (R)-2,3-Dihydroxy-3-methylbutanoate <=> 3-Methyl-2-oxobutanoic acid + H2O (R04441, EC 4.2.1.9). Catalysed by dihydroxy-acid dehydratase: ilvD (VC76_00080).
Step 5: 3-Methyl-2-oxobutanoic acid <=> L-Valine. L-Valine + 2-Oxoglutarate <=> 3-Methyl-2-oxobutanoic acid + L-Glutamate (R01214, EC 2.6.1.42). Catalysed by branched-chain amino acid aminotransferase: ilvE (VC76_01365).
Step 6: New starting compound: 2-Oxobutanoate => (S)-2-Aceto-2-hydroxybutanoate. Pyruvate + 2-Oxobutanoate <=> (S)-2-Aceto-2-hydroxybutanoate + CO2 (R08648, EC 2.2.1.6). Catalysed by acetolactate synthase I/II/III large subunit: ilvB_1, ilvB_2; acetolactate synthase I/III small subunit: ilvH.
Step 7: (S)-2-Aceto-2-hydroxybutanoate <=> (R)-3-Hydroxy-3-methyl-2-oxopentanoate (R05069, EC 1.1.1.86). Catalysed by ketol-acid reductoisomerase: ilvC.
Step 8: (R)-3-Hydroxy-3-methyl-2-oxopentanoate => (R)-2,3-Dihydroxy-3-methylpentanoate. (R)-2,3-Dihydroxy-3-methylpentanoate + NADP+ <=> (R)-3-Hydroxy-3-methyl-2-oxopentanoate + NADPH + H+ (R05068, EC 1.1.1.86). Catalysed by ketol-acid reductoisomerase: ilvC.
Step 9: (R)-2,3-Dihydroxy-3-methylpentanoate => (S)-3-Methyl-2-oxopentanoic acid. (R)-2,3-Dihydroxy-3-methylpentanoate <=> (S)-3-Methyl-2-oxopentanoic acid + H2O (R05070, EC 4.2.1.9). Catalysed by dihydroxy-acid dehydratase: ilvD.
Step 10: (S)-3-Methyl-2-oxopentanoic acid <=> L-Isoleucine. L-Isoleucine + 2-Oxoglutarate <=> (S)-3-Methyl-2-oxopentanoic acid + L-Glutamate (R02199, EC 2.6.1.42). Catalysed by branched-chain amino acid aminotransferase: ilvE.

[Lysine biosynthesis, succinyl-DAP pathway, aspartate => lysine (module M00016, complete in this genome)]
Step 1: L-Aspartate => 4-Phospho-L-aspartate. ATP + L-Aspartate <=> ADP + 4-Phospho-L-aspartate (R00480, EC 2.7.2.4). Catalysed by aspartate kinase: lysC (VC76_06370).
Step 2: 4-Phospho-L-aspartate => L-Aspartate 4-semialdehyde. L-Aspartate 4-semialdehyde + Orthophosphate + NADP+ <=> 4-Phospho-L-aspartate + NADPH + H+ (R02291, EC 1.2.1.11). Catalysed by aspartate-semialdehyde dehydrogenase: asd (VC76_04975).
Step 3: L-Aspartate 4-semialdehyde => (2S,4S)-4-Hydroxy-2,3,4,5-tetrahydrodipicolinate. L-Aspartate 4-semialdehyde + Pyruvate <=> (2S,4S)-4-Hydroxy-2,3,4,5-tetrahydrodipicolinate + H2O (R10147, EC 4.3.3.7). Catalysed by 4-hydroxy-tetrahydrodipicolinate synthase: dapA_2 (VC76_03915).
Step 4: (2S,4S)-4-Hydroxy-2,3,4,5-tetrahydrodipicolinate => 2,3,4,5-Tetrahydrodipicolinate. 2,3,4,5-Tetrahydrodipicolinate + NAD+ + H2O <=> (2S,4S)-4-Hydroxy-2,3,4,5-tetrahydrodipicolinate + NADH + H+ (R04198, EC 1.17.1.8). Catalysed by 4-hydroxy-tetrahydrodipicolinate reductase: dapB (VC76_01110). Alternatively: 2,3,4,5-Tetrahydrodipicolinate + NADP+ + H2O <=> (2S,4S)-4-Hydroxy-2,3,4,5-tetrahydrodipicolinate + NADPH + H+ (R04199, EC 1.17.1.8). Catalysed by 4-hydroxy-tetrahydrodipicolinate reductase: dapB.
Step 5: 2,3,4,5-Tetrahydrodipicolinate => N-Succinyl-2-L-amino-6-oxoheptanedioate. Succinyl-CoA + 2,3,4,5-Tetrahydrodipicolinate + H2O <=> CoA + N-Succinyl-2-L-amino-6-oxoheptanedioate (R04365, EC 2.3.1.117). Catalysed by 2,3,4,5-tetrahydropyridine-2,6-dicarboxylate N-succinyltransferase: dapD (VC76_00830).
Step 6: N-Succinyl-2-L-amino-6-oxoheptanedioate => N-Succinyl-LL-2,6-diaminoheptanedioate. N-Succinyl-LL-2,6-diaminoheptanedioate + 2-Oxoglutarate <=> N-Succinyl-2-L-amino-6-oxoheptanedioate + L-Glutamate (R04475, EC 2.6.1.17). Catalysed by acetylornithine/N-succinyldiaminopimelate aminotransferase: argD (VC76_01190).
Step 7: N-Succinyl-LL-2,6-diaminoheptanedioate => LL-2,6-Diaminoheptanedioate. N-Succinyl-LL-2,6-diaminoheptanedioate + H2O <=> Succinate + LL-2,6-Diaminoheptanedioate (R02734, EC 3.5.1.18). Catalysed by succinyl-diaminopimelate desuccinylase: dapE (VC76_05105).
Step 8: LL-2,6-Diaminoheptanedioate <=> meso-2,6-Diaminoheptanedioate (R02735, EC 5.1.1.7). Catalysed by diaminopimelate epimerase: dapF (VC76_07550).
Step 9: meso-2,6-Diaminoheptanedioate => L-Lysine. meso-2,6-Diaminoheptanedioate <=> L-Lysine + CO2 (R00451, EC 4.1.1.20). Catalysed by diaminopimelate decarboxylase: lysA (VC76_01660).

[Histidine biosynthesis, PRPP => histidine (module M00026, complete in this genome)]
Step 1: 5-Phospho-alpha-D-ribose 1-diphosphate => 1-(5-Phospho-D-ribosyl)-ATP. 1-(5-Phospho-D-ribosyl)-ATP + Diphosphate <=> ATP + 5-Phospho-alpha-D-ribose 1-diphosphate (R01071, EC 2.4.2.17). Catalysed by ATP phosphoribosyltransferase: hisG (VC76_00870).
Step 2: 1-(5-Phospho-D-ribosyl)-ATP => Phosphoribosyl-AMP. 1-(5-Phospho-D-ribosyl)-ATP + H2O <=> Phosphoribosyl-AMP + Diphosphate (R04035, EC 3.6.1.31). Catalysed by phosphoribosyl-AMP cyclohydrolase / phosphoribosyl-ATP pyrophosphohydrolase: hisE (VC76_00840).
Step 3: Phosphoribosyl-AMP => 5-(5-Phospho-D-ribosylaminoformimino)-1-(5-phosphoribosyl)-imidazole-4-carboxamide. Phosphoribosyl-AMP + H2O <=> 5-(5-Phospho-D-ribosylaminoformimino)-1-(5-phosphoribosyl)-imidazole-4-carboxamide (R04037, EC 3.5.4.19). Catalysed by phosphoribosyl-AMP cyclohydrolase / phosphoribosyl-ATP pyrophosphohydrolase: hisE.
Step 4: 5-(5-Phospho-D-ribosylaminoformimino)-1-(5-phosphoribosyl)-imidazole-4-carboxamide <=> N-(5'-Phospho-D-1'-ribulosylformimino)-5-amino-1-(5''-phospho-D-ribosyl)-4-imidazolecarboxamide (R04640, EC 5.3.1.16). Catalysed by phosphoribosylformimino-5-aminoimidazole carboxamide ribotide isomerase: hisA (VC76_00850).
Step 5: N-(5'-Phospho-D-1'-ribulosylformimino)-5-amino-1-(5''-phospho-D-ribosyl)-4-imidazolecarboxamide => D-erythro-1-(Imidazol-4-yl)glycerol 3-phosphate. N-(5'-Phospho-D-1'-ribulosylformimino)-5-amino-1-(5''-phospho-D-ribosyl)-4-imidazolecarboxamide + L-Glutamine <=> D-erythro-1-(Imidazol-4-yl)glycerol 3-phosphate + 1-(5'-Phosphoribosyl)-5-amino-4-imidazolecarboxamide + L-Glutamate (R04558, EC 4.3.2.10). Catalysed by imidazole glycerol-phosphate synthase subunit HisF: hisF_1 (VC76_00845), hisF_2 (VC76_06610); imidazole glycerol-phosphate synthase subunit HisH: hisH2 (VC76_00855), hisH1_1 (VC76_06615).
Step 6: D-erythro-1-(Imidazol-4-yl)glycerol 3-phosphate => 3-(Imidazol-4-yl)-2-oxopropyl phosphate. D-erythro-1-(Imidazol-4-yl)glycerol 3-phosphate <=> 3-(Imidazol-4-yl)-2-oxopropyl phosphate + H2O (R03457, EC 4.2.1.19). Catalysed by imidazoleglycerol-phosphate dehydratase / histidinol-phosphatase: hisB (VC76_00860).
Step 7: 3-(Imidazol-4-yl)-2-oxopropyl phosphate => L-Histidinol phosphate. L-Histidinol phosphate + 2-Oxoglutarate <=> 3-(Imidazol-4-yl)-2-oxopropyl phosphate + L-Glutamate (R03243, EC 2.6.1.9). Catalysed by histidinol-phosphate aminotransferase: hisC (VC76_01675).
Step 8: L-Histidinol phosphate => L-Histidinol. L-Histidinol phosphate + H2O <=> L-Histidinol + Orthophosphate (R03013, EC 3.1.3.15). Catalysed by imidazoleglycerol-phosphate dehydratase / histidinol-phosphatase: hisB.
Step 9: L-Histidinol => L-Histidinal. L-Histidinol + NAD+ <=> L-Histidinal + NADH + H+ (R03012, EC 1.1.1.23). Catalysed by histidinol dehydrogenase: hisD (VC76_00865).
Step 10: L-Histidinal => L-Histidine. L-Histidinal + H2O + NAD+ <=> L-Histidine + NADH + H+ (R01163, EC 1.1.1.23). Catalysed by histidinol dehydrogenase: hisD.

[Shikimate pathway, phosphoenolpyruvate + erythrose-4P => chorismate (module M00022, complete in this genome)]
Step 1: Phosphoenolpyruvate + D-Erythrose 4-phosphate => 2-Dehydro-3-deoxy-D-arabino-heptonate 7-phosphate. Phosphoenolpyruvate + D-Erythrose 4-phosphate + H2O <=> 2-Dehydro-3-deoxy-D-arabino-heptonate 7-phosphate + Orthophosphate (R01826, EC 2.5.1.54). Catalysed by 3-deoxy-7-phosphoheptulonate synthase: aroH (VC76_03515).
Step 2: 2-Dehydro-3-deoxy-D-arabino-heptonate 7-phosphate => 3-Dehydroquinate. 2-Dehydro-3-deoxy-D-arabino-heptonate 7-phosphate <=> 3-Dehydroquinate + Orthophosphate (R03083, EC 4.2.3.4). Catalysed by 3-dehydroquinate synthase: aroB (VC76_04875).
Step 3: 3-Dehydroquinate => 3-Dehydroshikimate. 3-Dehydroquinate <=> 3-Dehydroshikimate + H2O (R03084, EC 4.2.1.10). Catalysed by 3-dehydroquinate dehydratase II: aroQ (VC76_00330).
Step 4: 3-Dehydroshikimate => Shikimate. Shikimate + NADP+ <=> 3-Dehydroshikimate + NADPH + H+ (R02413, EC 1.1.1.25). Catalysed by shikimate dehydrogenase: aroE (VC76_02120).
Step 5: Shikimate => Shikimate 3-phosphate. ATP + Shikimate <=> ADP + Shikimate 3-phosphate (R02412, EC 2.7.1.71). Catalysed by shikimate kinase: aroK (VC76_02030).
Step 6: Shikimate 3-phosphate => 5-O-(1-Carboxyvinyl)-3-phosphoshikimate. Phosphoenolpyruvate + Shikimate 3-phosphate <=> Orthophosphate + 5-O-(1-Carboxyvinyl)-3-phosphoshikimate (R03460, EC 2.5.1.19). Catalysed by 3-phosphoshikimate 1-carboxyvinyltransferase: aroA (VC76_04520).
Step 7: 5-O-(1-Carboxyvinyl)-3-phosphoshikimate => Chorismate. 5-O-(1-Carboxyvinyl)-3-phosphoshikimate <=> Chorismate + Orthophosphate (R01714, EC 4.2.3.5). Catalysed by chorismate synthase: aroC (VC76_00610).

[Tryptophan biosynthesis, chorismate => tryptophan (module M00023, complete in this genome)]
Step 1: Chorismate => Anthranilate. Chorismate + Ammonia <=> Anthranilate + Pyruvate + H2O (R00985, EC 4.1.3.27). Catalysed by anthranilate synthase component I: trpE (VC76_01825); anthranilate synthase/phosphoribosyltransferase: trpGD (VC76_01830). Alternatively: Chorismate + L-Glutamine <=> Anthranilate + Pyruvate + L-Glutamate (R00986, EC 4.1.3.27). Catalysed by anthranilate synthase component I: trpE; anthranilate synthase/phosphoribosyltransferase: trpGD.
Step 2: Anthranilate => N-(5-Phospho-D-ribosyl)anthranilate. N-(5-Phospho-D-ribosyl)anthranilate + Diphosphate <=> Anthranilate + 5-Phospho-alpha-D-ribose 1-diphosphate (R01073, EC 2.4.2.18). Catalysed by anthranilate synthase/phosphoribosyltransferase: trpGD.
Step 3: N-(5-Phospho-D-ribosyl)anthranilate <=> 1-(2-Carboxyphenylamino)-1-deoxy-D-ribulose 5-phosphate (R03509, EC 5.3.1.24). Catalysed by phosphoribosylanthranilate isomerase: trpC_1 (VC76_01835).
Step 4: 1-(2-Carboxyphenylamino)-1-deoxy-D-ribulose 5-phosphate => Indoleglycerol phosphate. 1-(2-Carboxyphenylamino)-1-deoxy-D-ribulose 5-phosphate <=> Indoleglycerol phosphate + CO2 + H2O (R03508, EC 4.1.1.48). Catalysed by indole-3-glycerol phosphate synthase: trpC_2 (VC76_02620).
Step 5: Indoleglycerol phosphate => L-Tryptophan. L-Serine + Indoleglycerol phosphate <=> L-Tryptophan + D-Glyceraldehyde 3-phosphate + H2O (R02722, EC 4.2.1.20). Catalysed by tryptophan synthase alpha chain: trpA (VC76_01845); tryptophan synthase beta chain: trpB (VC76_01840).

[Glycolysis, core module involving three-carbon compounds (module M00002, complete in this genome)]
Step 1: Glycerone phosphate <=> D-Glyceraldehyde 3-phosphate. D-Glyceraldehyde 3-phosphate <=> Glycerone phosphate (R01015, EC 5.3.1.1). Catalysed by triosephosphate isomerase (TIM): tpiA (VC76_07010).
Step 2: D-Glyceraldehyde 3-phosphate <=> 3-Phospho-D-glyceroyl phosphate. D-Glyceraldehyde 3-phosphate + Orthophosphate + NAD+ <=> 3-Phospho-D-glyceroyl phosphate + NADH + H+ (R01061, EC 1.2.1.12). Catalysed by glyceraldehyde 3-phosphate dehydrogenase (phosphorylating): gap (VC76_07020).
Step 3: 3-Phospho-D-glyceroyl phosphate <=> 3-Phospho-D-glycerate. ATP + 3-Phospho-D-glycerate <=> ADP + 3-Phospho-D-glyceroyl phosphate (R01512, EC 2.7.2.3). Catalysed by phosphoglycerate kinase: pgk (VC76_07015).
Step 4: 3-Phospho-D-glycerate <=> 2-Phospho-D-glycerate. 2-Phospho-D-glycerate <=> 3-Phospho-D-glycerate (R01518, EC 5.4.2.12). Catalysed by 2,3-bisphosphoglycerate-independent phosphoglycerate mutase: gpmI (VC76_02280).
Step 5: 2-Phospho-D-glycerate <=> Phosphoenolpyruvate. 2-Phospho-D-glycerate <=> Phosphoenolpyruvate + H2O (R00658, EC 4.2.1.11). Catalysed by enolase 1/2/3: eno (VC76_08310).
Step 6: Phosphoenolpyruvate => Pyruvate. ATP + Pyruvate <=> ADP + Phosphoenolpyruvate (R00200, EC 2.7.1.40). Catalysed by pyruvate kinase: pyk (VC76_02055).

[Threonine biosynthesis, aspartate => homoserine => threonine (module M00018, complete in this genome)]
Step 1: L-Aspartate => 4-Phospho-L-aspartate. Reaction R00480 (lysC), as in step 1 of module M00016.
Step 2: 4-Phospho-L-aspartate => L-Aspartate 4-semialdehyde. Reaction R02291 (asd), as in step 2 of module M00016.
Step 3: L-Aspartate 4-semialdehyde => L-Homoserine. L-Homoserine + NAD+ <=> L-Aspartate 4-semialdehyde + NADH + H+ (R01773, EC 1.1.1.3). Catalysed by homoserine dehydrogenase: hom (VC76_07985). Alternatively: L-Homoserine + NADP+ <=> L-Aspartate 4-semialdehyde + NADPH + H+ (R01775, EC 1.1.1.3). Catalysed by homoserine dehydrogenase: hom.
Step 4: L-Homoserine => O-Phospho-L-homoserine. ATP + L-Homoserine <=> ADP + O-Phospho-L-homoserine (R01771, EC 2.7.1.39). Catalysed by homoserine kinase: thrB (VC76_08065).
Step 5: O-Phospho-L-homoserine => L-Threonine. O-Phospho-L-homoserine + H2O <=> L-Threonine + Orthophosphate (R01466, EC 4.2.3.1). Catalysed by threonine synthase: thrC (VC76_03945).

[Pentose phosphate pathway, non-oxidative phase, fructose-6P => ribose-5P (module M00007, complete in this genome)]
Step 1: D-Fructose 6-phosphate + D-Glyceraldehyde 3-phosphate <=> D-Erythrose 4-phosphate + D-Xylulose 5-phosphate (R01067, EC 2.2.1.1). Catalysed by transketolase: tktA (VC76_00555).
Step 2: D-Erythrose 4-phosphate + D-Fructose 6-phosphate <=> Sedoheptulose 7-phosphate + D-Glyceraldehyde 3-phosphate. Sedoheptulose 7-phosphate + D-Glyceraldehyde 3-phosphate <=> D-Erythrose 4-phosphate + D-Fructose 6-phosphate (R08575, EC 2.2.1.2). Catalysed by transaldolase: tal (VC76_01460).
Step 3: Sedoheptulose 7-phosphate + D-Glyceraldehyde 3-phosphate <=> D-Ribose 5-phosphate + D-Xylulose 5-phosphate (R01641, EC 2.2.1.1). Catalysed by transketolase: tktA.
Step 4: D-Xylulose 5-phosphate <=> D-Ribulose 5-phosphate. D-Ribulose 5-phosphate <=> D-Xylulose 5-phosphate (R01529, EC 5.1.3.1). Catalysed by ribulose-phosphate 3-epimerase: rpe (VC76_02360).
Step 5: D-Ribulose 5-phosphate <=> D-Ribose 5-phosphate. D-Ribose 5-phosphate <=> D-Ribulose 5-phosphate (R01056, EC 5.3.1.6). Catalysed by ribose 5-phosphate isomerase B: rpiB (VC76_04660).

[Serine biosynthesis, glycerate-3P => serine (module M00020, complete in this genome)]
Step 1: 3-Phospho-D-glycerate <=> 3-Phosphonooxypyruvate. 3-Phospho-D-glycerate + NAD+ <=> 3-Phosphonooxypyruvate + NADH + H+ (R01513, EC 1.1.1.95). Catalysed by D-3-phosphoglycerate dehydrogenase / 2-oxoglutarate reductase: serA (VC76_04500).
Step 2: 3-Phosphonooxypyruvate <=> O-Phospho-L-serine. O-Phospho-L-serine + 2-Oxoglutarate <=> 3-Phosphonooxypyruvate + L-Glutamate (R04173, EC 2.6.1.52). Catalysed by phosphoserine aminotransferase: serC (VC76_01735).
Step 3: O-Phospho-L-serine => L-Serine. O-Phospho-L-serine + H2O <=> L-Serine + Orthophosphate (R00582, EC 3.1.3.3). Catalysed by phosphoserine phosphatase: serB (VC76_01465).

[Citrate cycle, first carbon oxidation, oxaloacetate => 2-oxoglutarate (module M00010, complete in this genome)]
Step 1: Oxaloacetate + Acetyl-CoA => Citrate. Citrate + CoA <=> Acetyl-CoA + H2O + Oxaloacetate (R00351, EC 2.3.3.1, 2.3.3.5). Catalysed by citrate synthase: gltA (VC76_08350); 2-methylcitrate synthase: prpC (VC76_01425).
Step 2: Citrate => Isocitrate. Citrate <=> cis-Aconitate + H2O (R01325, EC 4.2.1.3). Catalysed by aconitate hydratase 2 / 2-methylisocitrate dehydratase: acnB (VC76_04045). Then: Isocitrate <=> cis-Aconitate + H2O (R01900, EC 4.2.1.3). Catalysed by aconitate hydratase 2 / 2-methylisocitrate dehydratase: acnB. Alternatively: Citrate <=> Isocitrate (R01324, EC 4.2.1.3). Catalysed by aconitate hydratase 2 / 2-methylisocitrate dehydratase: acnB.
Step 3: Isocitrate => 2-Oxoglutarate. Isocitrate + NADP+ <=> Oxalosuccinate + NADPH + H+ (R01899, EC 1.1.1.42). Catalysed by isocitrate dehydrogenase: icd2 (VC76_02770). Then: Oxalosuccinate <=> 2-Oxoglutarate + CO2 (R00268, EC 1.1.1.42). Catalysed by isocitrate dehydrogenase: icd2. Alternatively: Isocitrate + NADP+ <=> 2-Oxoglutarate + CO2 + NADPH + H+ (R00267, EC 1.1.1.42). Catalysed by isocitrate dehydrogenase: icd2.

[Proline biosynthesis, glutamate => proline (module M00015, complete in this genome)]
Step 1: L-Glutamate => L-Glutamyl 5-phosphate. ATP + L-Glutamate <=> ADP + L-Glutamyl 5-phosphate (R00239, EC 2.7.2.11). Catalysed by glutamate 5-kinase: proB (VC76_08265).
Step 2: L-Glutamyl 5-phosphate => L-Glutamate 5-semialdehyde. L-Glutamate 5-semialdehyde + Orthophosphate + NADP+ <=> L-Glutamyl 5-phosphate + NADPH + H+ (R03313, EC 1.2.1.41). Catalysed by glutamate-5-semialdehyde dehydrogenase: proA (VC76_02880).
Step 3: L-Glutamate 5-semialdehyde => (S)-1-Pyrroline-5-carboxylate. L-Glutamate 5-semialdehyde <=> (S)-1-Pyrroline-5-carboxylate + H2O (R03314). Non-enzymatic.
Step 4: (S)-1-Pyrroline-5-carboxylate => L-Proline. L-Proline + NADP+ <=> (S)-1-Pyrroline-5-carboxylate + NADPH + H+ (R01251, EC 1.5.1.2). Catalysed by pyrroline-5-carboxylate reductase: proC (VC76_05275).

[Arginine biosynthesis, ornithine => arginine (module M00844, complete in this genome)]
Step 1: Carbamoyl phosphate + L-Ornithine => L-Citrulline. Carbamoyl phosphate + L-Ornithine <=> Orthophosphate + L-Citrulline (R01398, EC 2.1.3.3). Catalysed by ornithine carbamoyltransferase: argF (VC76_04805).
Step 2: L-Citrulline + L-Aspartate => N-(L-Arginino)succinate. ATP + L-Citrulline + L-Aspartate <=> AMP + Diphosphate + N-(L-Arginino)succinate (R01954, EC 6.3.4.5). Catalysed by argininosuccinate synthase: argG (VC76_03315).
Step 3: N-(L-Arginino)succinate => L-Arginine + Fumarate. N-(L-Arginino)succinate <=> Fumarate + L-Arginine (R01086, EC 4.3.2.1). Catalysed by argininosuccinate lyase: argH1 (VC76_04690).

[Cysteine biosynthesis, serine => cysteine (module M00021, complete in this genome)]
Step 1: L-Serine => O-Acetyl-L-serine. L-Serine + Acetyl-CoA <=> O-Acetyl-L-serine + CoA (R00586, EC 2.3.1.30). Catalysed by serine O-acetyltransferase: cysE (VC76_03690).
Step 2: O-Acetyl-L-serine + Hydrogen sulfide => L-Cysteine. O-Acetyl-L-serine + Hydrogen sulfide <=> L-Cysteine + Acetate (R00897, EC 2.5.1.47). Catalysed by cysteine synthase: cysK (VC76_04600).

[Methionine biosynthesis, aspartate => homoserine => methionine (module M00017, partly present)]
Step 1: L-Aspartate => 4-Phospho-L-aspartate. Reaction R00480 (lysC), as in step 1 of module M00016.
Step 2: 4-Phospho-L-aspartate => L-Aspartate 4-semialdehyde. Reaction R02291 (asd), as in step 2 of module M00016.
Step 3: L-Aspartate 4-semialdehyde => L-Homoserine. Reaction R01773 (hom), as in step 3 of module M00018. Alternatively: Reaction R01775 (hom), as in step 3 of module M00018.
Step 4: L-Homoserine => O-Succinyl-L-homoserine. Succinyl-CoA + L-Homoserine <=> CoA + O-Succinyl-L-homoserine (R01777, EC 2.3.1.46). Catalysed by homoserine O-succinyltransferase/O-acetyltransferase: metA (VC76_08590).
Step 5: O-Succinyl-L-homoserine => L-Cystathionine. Reaction R03260. No gene is listed for this step.
Step 6: From the product of step 3: L-Homoserine => O-Phospho-L-homoserine. Reaction R01771 (thrB), as in step 4 of module M00018.
Step 7: O-Phospho-L-homoserine => L-Cystathionine. Reaction R13363. No gene is listed for this step.
Step 8: L-Cystathionine => L-Homocysteine. L-Cystathionine + H2O <=> L-Homocysteine + Ammonia + Pyruvate (R01286, EC 4.4.1.13). Catalysed by cysteine-S-conjugate beta-lyase: metC (VC76_06975).
Step 9: L-Homocysteine => L-Methionine. 5-Methyltetrahydropteroyltri-L-glutamate + L-Homocysteine <=> Tetrahydropteroyltri-L-glutamate + L-Methionine (R04405, EC 2.1.1.14). Catalysed by 5-methyltetrahydropteroyltriglutamate--homocysteine methyltransferase: metE (VC76_05905).

[Arginine biosynthesis, glutamate => acetylcitrulline => arginine (module M00845, partly present)]
Step 1: L-Glutamate => N-Acetyl-L-glutamate. Acetyl-CoA + L-Glutamate <=> CoA + N-Acetyl-L-glutamate (R00259, EC 2.3.1.1). Catalysed by N-acetylglutamate synthase: ypeA (VC76_01180).
Step 2: N-Acetyl-L-glutamate => N-Acetyl-L-glutamate 5-phosphate. ATP + N-Acetyl-L-glutamate <=> ADP + N-Acetyl-L-glutamate 5-phosphate (R02649, EC 2.7.2.8). Catalysed by acetylglutamate kinase: argB (VC76_01185).
Step 3: N-Acetyl-L-glutamate 5-phosphate => N-Acetyl-L-glutamate 5-semialdehyde. N-Acetyl-L-glutamate 5-semialdehyde + Orthophosphate + NADP+ <=> N-Acetyl-L-glutamate 5-phosphate + NADPH + H+ (R03443, EC 1.2.1.38). Catalysed by N-acetyl-gamma-glutamyl-phosphate reductase: argC (VC76_01175).
Step 4: N-Acetyl-L-glutamate 5-semialdehyde => N-Acetylornithine. N-Acetylornithine + 2-Oxoglutarate <=> N-Acetyl-L-glutamate 5-semialdehyde + L-Glutamate (R02283, EC 2.6.1.11). Catalysed by acetylornithine/N-succinyldiaminopimelate aminotransferase: argD.
Step 5: N-Acetylornithine + Carbamoyl phosphate => N-Acetyl-L-citrulline. Reaction R07245. No gene is listed for this step.
Step 6: N-Acetyl-L-citrulline => L-Citrulline. Reaction R09107. No gene is listed for this step.
Step 7: L-Citrulline + L-Aspartate => N-(L-Arginino)succinate. Reaction R01954 (argG), as in step 2 of module M00844.
Step 8: N-(L-Arginino)succinate => L-Arginine + Fumarate. Reaction R01086 (argH1), as in step 3 of module M00844.

[Tyrosine biosynthesis, chorismate => HPP => tyrosine (module M00025, partly present)]
Step 1: Chorismate <=> Prephenate (R01715, EC 5.4.99.5). Catalysed by chorismate mutase / prephenate dehydratase: pheA (VC76_01670).
Step 2: Prephenate => 3-(4-Hydroxyphenyl)pyruvate. Prephenate + NAD+ <=> 3-(4-Hydroxyphenyl)pyruvate + CO2 + NADH + H+ (R01728, EC 1.3.1.12). Catalysed by prephenate dehydrogenase: tyrA (VC76_08085).
Step 3: 3-(4-Hydroxyphenyl)pyruvate => L-Tyrosine. L-Tyrosine + 2-Oxoglutarate <=> 3-(4-Hydroxyphenyl)pyruvate + L-Glutamate (R00734, EC 2.6.1.1, 2.6.1.9). Catalysed by aspartate aminotransferase: VC76_03685; histidinol-phosphate aminotransferase: hisC.

[Isoleucine biosynthesis, pyruvate => 2-oxobutanoate (module M00535, partly present)]
Step 1: Pyruvate => (R)-2-Methylmalate. Reaction R07399. No gene is listed for this step.
Step 2: (R)-2-Methylmalate => 2-Methylmaleate. (R)-2-Methylmalate <=> 2-Methylmaleate + H2O (R03896, EC 4.2.1.35). Catalysed by 3-isopropylmalate/(R)-2-methylmalate dehydratase large subunit: leuC (VC76_08550); 3-isopropylmalate/(R)-2-methylmalate dehydratase small subunit: leuD1 (VC76_08545).
Step 3: 2-Methylmaleate => D-erythro-3-Methylmalate. 2-Methylmaleate + H2O <=> D-erythro-3-Methylmalate (R03898, EC 4.2.1.35). Catalysed by 3-isopropylmalate/(R)-2-methylmalate dehydratase large subunit: leuC; 3-isopropylmalate/(R)-2-methylmalate dehydratase small subunit: leuD1.
Step 4: D-erythro-3-Methylmalate => 2-Oxobutanoate. 2-Oxobutanoate + CO2 + NADH + H+ <=> D-erythro-3-Methylmalate + NAD+ (R00994, EC 1.1.1.85). Catalysed by 3-isopropylmalate dehydrogenase: leuB (VC76_08555).

[Further reactions]
  L-Threonine => 2-Oxobutanoate. L-Threonine <=> 2-Oxobutanoate + Ammonia (R00996, EC 4.3.1.19). Catalysed by threonine dehydratase: tdcB (VC76_04010).
  L-Methionine => S-Adenosyl-L-methionine. Orthophosphate + Diphosphate + S-Adenosyl-L-methionine <=> ATP + L-Methionine + H2O (R00177, EC 2.5.1.6). Catalysed by S-adenosylmethionine synthetase: metK (VC76_05390).
  S-Ribosyl-L-homocysteine => L-Homocysteine. S-Ribosyl-L-homocysteine <=> (S)-4,5-Dihydroxypentane-2,3-dione + L-Homocysteine (R01291, EC 4.4.1.21). Catalysed by S-ribosylhomocysteine lyase: luxS (VC76_05890).
  D-Fructose 1,6-bisphosphate <=> D-Glyceraldehyde 3-phosphate. D-Fructose 1,6-bisphosphate <=> Glycerone phosphate + D-Glyceraldehyde 3-phosphate (R01068, EC 4.1.2.13). Catalysed by fructose-bisphosphate aldolase, class II: fba (VC76_06300).
  Prephenate => Phenylpyruvate. Prephenate <=> Phenylpyruvate + H2O + CO2 (R01373, EC 4.2.1.51). Catalysed by chorismate mutase / prephenate dehydratase: pheA.
  Phenylpyruvate => L-Phenylalanine. L-Phenylalanine + 2-Oxoglutarate <=> Phenylpyruvate + L-Glutamate (R00694, EC 2.6.1.1, 2.6.1.9). Catalysed by aspartate aminotransferase: VC76_03685; histidinol-phosphate aminotransferase: hisC.
  L-Arogenate => L-Phenylalanine. L-Arogenate <=> L-Phenylalanine + H2O + CO2 (R00691, EC 4.2.1.51). Catalysed by chorismate mutase / prephenate dehydratase: pheA.
  D-Ribose 5-phosphate => 5-Phospho-alpha-D-ribose 1-diphosphate. ATP + D-Ribose 5-phosphate <=> AMP + 5-Phospho-alpha-D-ribose 1-diphosphate (R01049, EC 2.7.6.1). Catalysed by ribose-phosphate pyrophosphokinase: prs (VC76_04625).
  Pyruvate => Oxaloacetate. ATP + Pyruvate + HCO3- <=> ADP + Orthophosphate + Oxaloacetate (R00344, EC 6.4.1.1). Catalysed by pyruvate carboxylase subunit A: cfiB (VC76_05045); pyruvate carboxylase subunit B: cfiA (VC76_04700).
  3-Methyl-2-oxobutanoic acid => alpha-Isopropylmalate. alpha-Isopropylmalate + CoA <=> Acetyl-CoA + 3-Methyl-2-oxobutanoic acid + H2O (R01213, EC 2.3.3.13). Catalysed by 2-isopropylmalate synthase: VC76_02835, leuA (VC76_08560).
  alpha-Isopropylmalate => (2R,3S)-3-Isopropylmalate. (2R,3S)-3-Isopropylmalate <=> alpha-Isopropylmalate (R10170, EC 4.2.1.33). Catalysed by 3-isopropylmalate/(R)-2-methylmalate dehydratase large subunit: leuC; 3-isopropylmalate/(R)-2-methylmalate dehydratase small subunit: leuD1.
  (2R,3S)-3-Isopropylmalate => 4-Methyl-2-oxopentanoate. (2R,3S)-3-Isopropylmalate + NAD+ <=> 4-Methyl-2-oxopentanoate + CO2 + NADH + H+ (R10052, EC 1.1.1.85). Catalysed by 3-isopropylmalate dehydrogenase: leuB.
  L-Aspartate <=> Oxaloacetate. L-Aspartate + 2-Oxoglutarate <=> Oxaloacetate + L-Glutamate (R00355, EC 2.6.1.1). Catalysed by aspartate aminotransferase: VC76_03685.
  L-Glutamate => L-Glutamine. ATP + L-Glutamate + Ammonia <=> ADP + Orthophosphate + L-Glutamine (R00253, EC 6.3.1.2). Catalysed by glutamine synthetase: glnA (VC76_03430).
  L-Glutamine => L-Glutamate. 2 L-Glutamate + NADP+ <=> L-Glutamine + 2-Oxoglutarate + NADPH + H+ (R00114, EC 1.4.1.13). Catalysed by glutamate synthase (NADPH) large chain: gltB_1 (VC76_00060); glutamate synthase (NADPH) small chain: gltB_2 (VC76_00065).
  Glycine <=> L-Serine. 5,10-Methylenetetrahydrofolate + Glycine + H2O <=> Tetrahydrofolate + L-Serine (R00945, EC 2.1.2.1). Catalysed by glycine hydroxymethyltransferase: glyA (VC76_02105).
  L-Serine => Pyruvate. L-Serine <=> Pyruvate + Ammonia (R00220, EC 4.3.1.17, 4.3.1.19). Catalysed by L-serine dehydratase: tdcG (VC76_00690); threonine dehydratase: tdcB.
  (S)-1-Pyrroline-5-carboxylate => L-Proline. L-Proline + NAD+ <=> (S)-1-Pyrroline-5-carboxylate + NADH + H+ (R01248, EC 1.5.1.2). Catalysed by pyrroline-5-carboxylate reductase: proC.
  O-Phospho-L-serine => L-Cysteine. O-Phospho-L-serine + Hydrogen sulfide <=> L-Cysteine + Orthophosphate (R07274, EC 2.5.1.47). Catalysed by cysteine synthase: cysK.
  L-Histidinol => L-Histidine. L-Histidinol + 2 NAD+ + H2O <=> L-Histidine + 2 NADH + 2 H+ (R01158, EC 1.1.1.23). Catalysed by histidinol dehydrogenase: hisD.
  L-Leucine <=> 4-Methyl-2-oxopentanoate. L-Leucine + 2-Oxoglutarate <=> 4-Methyl-2-oxopentanoate + L-Glutamate (R01090, EC 2.6.1.42). Catalysed by branched-chain amino acid aminotransferase: ilvE.

[Modules complete in this genome]
  Valine/isoleucine biosynthesis, pyruvate => valine / 2-oxobutanoate => isoleucine (M00019)
  Serine biosynthesis, glycerate-3P => serine (M00020)
  Cysteine biosynthesis, serine => cysteine (M00021)
  Shikimate pathway, phosphoenolpyruvate + erythrose-4P => chorismate (M00022)
  Tryptophan biosynthesis, chorismate => tryptophan (M00023)
  Histidine biosynthesis, PRPP => histidine (M00026)
  Citrate cycle, first carbon oxidation, oxaloacetate => 2-oxoglutarate (M00010)
  Glycolysis, core module involving three-carbon compounds (M00002)
  PRPP biosynthesis, ribose-5P => PRPP (M00005)
  Pentose phosphate pathway, non-oxidative phase, fructose-6P => ribose-5P (M00007)
  Proline biosynthesis, glutamate => proline (M00015)
  Lysine biosynthesis, succinyl-DAP pathway, aspartate => lysine (M00016)
  Threonine biosynthesis, aspartate => homoserine => threonine (M00018)
  Isoleucine biosynthesis, threonine => 2-oxobutanoate => isoleucine (M00570)
  Leucine biosynthesis, 2-oxoisovalerate => 2-oxoisocaproate (M00432)
  Arginine biosynthesis, ornithine => arginine (M00844)
